Estrogen metabolism in Homo sapiens
Subsystem of Generic genome-scale metabolic model of Homo sapiens (jyryu3161/troppo), a genome-scale metabolic model of Homo sapiens. It holds 11 reactions and 37 genes.

- 19-hydroxytestosterone + 2 H+ + O2 → 19-oxo-testosterone + 2 H2O in the cytosol. HMR_2030 (EC 1.14.14.1), encoded by CYP3A43 or CYP2D6 or CYP3A5 or CYP2C18 or CYP2E1 or CYP2J2 or CYP19A1 or CYP1B1 or CYP2C9 or CYP2C8 or CYP1A1 or CYP1A2 or CYP4B1 or CYP2U1 or CYP3A4 or CYP3A7 or CYP2C19 or CYP2S1 or CYP4F11 or CYP4Z1 or CYP4F12 or CYP4X1 or CYP4F8 or CYP2B6 or CYP2F1 or CYP2A13 or CYP2A7 or CYP2A6 or CYP3A7-CYP3A51P.
- 19-oxo-testosterone + NADPH + O2 → estradiol-17beta + formate + H2O + NADP+ in the cytosol. HMR_2031 (EC 1.14.14.1), encoded by CYP3A43 or CYP2D6 or CYP3A5 or CYP2C18 or CYP2E1 or CYP2J2 or CYP19A1 or CYP1B1 or CYP2C9 or CYP2C8 or CYP1A1 or CYP1A2 or CYP4B1 or CYP2U1 or CYP3A4 or CYP3A7 or CYP2C19 or CYP2S1 or CYP4F11 or CYP4Z1 or CYP4F12 or CYP4X1 or CYP4F8 or CYP2B6 or CYP2F1 or CYP2A13 or CYP2A7 or CYP2A6 or CYP3A7-CYP3A51P.
- estradiol-17beta + H+ + NADPH + O2 → 2-hydroxyestradiol-17beta + H2O + NADP+ in the cytosol. HMR_2042 (EC 1.14.14.1), encoded by CYP3A43 or CYP2D6 or CYP3A5 or CYP2C18 or CYP2E1 or CYP2J2 or CYP19A1 or CYP1B1 or CYP2C9 or CYP2C8 or CYP1A1 or CYP1A2 or CYP4B1 or CYP2U1 or CYP3A4 or CYP3A7 or CYP2C19 or CYP2S1 or CYP4F11 or CYP4Z1 or CYP4F12 or CYP4X1 or CYP4F8 or CYP2B6 or CYP2F1 or CYP2A13 or CYP2A7 or CYP2A6. PMID 9380738.
- 2-hydroxyestradiol-17beta + SAM ⇌ 2-methoxyestradiol-17beta + H+ + SAH in the cytosol. HMR_2045 (EC 2.1.1.6), encoded by COMT or LRRC51 or TOMT. PMID 11559542.
- 4-androstene-3,17-dione + 2 H+ + O2 → 19-hydroxyandrostenedione + H2O in the cytosol. HMR_2032 (EC 1.14.14.1), encoded by CYP3A43 or CYP2D6 or CYP3A5 or CYP2C18 or CYP2E1 or CYP2J2 or CYP19A1 or CYP1B1 or CYP2C9 or CYP2C8 or CYP1A1 or CYP1A2 or CYP4B1 or CYP2U1 or CYP3A4 or CYP3A7 or CYP2C19 or CYP2S1 or CYP4F11 or CYP4Z1 or CYP4F12 or CYP4X1 or CYP4F8 or CYP2B6 or CYP2F1 or CYP2A13 or CYP2A7 or CYP2A6 or CYP3A7-CYP3A51P.
- 19-hydroxyandrostenedione + 2 H+ + O2 → 19-oxoandrostenedione + 2 H2O in the cytosol. HMR_2033 (EC 1.14.14.1), encoded by CYP3A43 or CYP2D6 or CYP3A5 or CYP2C18 or CYP2E1 or CYP2J2 or CYP19A1 or CYP1B1 or CYP2C9 or CYP2C8 or CYP1A1 or CYP1A2 or CYP4B1 or CYP2U1 or CYP3A4 or CYP3A7 or CYP2C19 or CYP2S1 or CYP4F11 or CYP4Z1 or CYP4F12 or CYP4X1 or CYP4F8 or CYP2B6 or CYP2F1 or CYP2A13 or CYP2A7 or CYP2A6 or CYP3A7-CYP3A51P.
- 19-oxoandrostenedione + NADPH + O2 → estrone + formate + H2O + NADP+ in the cytosol. HMR_2034 (EC 1.14.14.1), encoded by CYP3A43 or CYP2D6 or CYP3A5 or CYP2C18 or CYP2E1 or CYP2J2 or CYP19A1 or CYP1B1 or CYP2C9 or CYP2C8 or CYP1A1 or CYP1A2 or CYP4B1 or CYP2U1 or CYP3A4 or CYP3A7 or CYP2C19 or CYP2S1 or CYP4F11 or CYP4Z1 or CYP4F12 or CYP4X1 or CYP4F8 or CYP2B6 or CYP2F1 or CYP2A13 or CYP2A7 or CYP2A6 or CYP3A7-CYP3A51P.
- estrone + H+ + NADPH + O2 → 16alpha-hydroxyestrone + H2O + NADP+ in the endoplasmic reticulum. HMR_2054 (EC 1.14.14.1), encoded by CYP3A43 or CYP2D6 or CYP3A5 or CYP2C18 or CYP2E1 or CYP2J2 or CYP19A1 or CYP1B1 or CYP2C9 or CYP2C8 or CYP1A1 or CYP1A2 or CYP4B1 or CYP2U1 or CYP3A4 or CYP3A7 or CYP2C19 or CYP2S1 or CYP4F11 or CYP4Z1 or CYP4F12 or CYP4X1 or CYP4F8 or CYP2B6 or CYP2F1 or CYP2A13 or CYP2A7 or CYP2A6. PMID 12038704, 10337002.
- 2-hydroxyestrone + SAM ⇌ 2-methoxyestrone + H+ + SAH in the cytosol. HMR_2058 (EC 2.1.1.6), encoded by COMT or LRRC51 or TOMT. PMID 11559542, 9380738, 11559542, 9380738, 9380738, 11559542, 11559542, 9380738.
- 17beta-estradiol-3,4-semiquinone + 2 H2O ⇌ 4-hydroxy-17beta-estradiol + H2O2 in the cytosol. Peroxidase (EC 1.11.1.7, 1.11.1.8, 1.11.2.2), encoded by MPO or TPO or PRDX6 or EPX or LPO.
- 17beta-estradiol-3,4-semiquinone + 2 H2O ⇌ 4-hydroxy-17beta-estradiol + H2O2 in the lysosome. Peroxidase (EC 1.11.1.7, 1.11.1.8, 1.11.2.2), encoded by MPO or TPO or PRDX6 or EPX or LPO.